Path2Models BMID000000141949: Tyrosine metabolism
Organism: Methanocaldococcus infernus (strain DSM 11812 / JCM 15783 / ME)
5 reactions and 3 genes.
The model assigns no subsystems; reactions are grouped by the KEGG pathway of their KEGG reaction, so a group may be only a fragment of its pathway. Arrows are two-way because the pipeline did not curate directions.

1. 3,4-Dihydroxy-L-phenylalanine carboxy-lyase (MNXR159_i), EC 4.1.1.25, 4.1.1.28
   H(+) + L-dopa zwitterion ⇌ CO(2) + dopamine  (intracellular)
   Genes: mfnA [Metin_0053]

2. L-tyrosine carboxy-lyase (tyramine-forming) (MNXR5171_i), EC 4.1.1.25, 4.1.1.28
   H(+) + L-tyrosine zwitterion ⇌ CO(2) + tyramine  (intracellular)
   Genes: mfnA [Metin_0053]

3. L-tyrosine:2-oxoglutarate aminotransferase (MNXR32524_i), EC 2.6.1.1, 2.6.1.5, 2.6.1.57, 2.6.1.9
   2-oxoglutarate + L-tyrosine zwitterion ⇌ 3-(4-hydroxyphenyl)pyruvate + L-glutamate  (intracellular)
   Genes: METIN_RS02940 [Metin_0592] or hisC [Metin_0521]

4. L-Tyrosine:oxygen oxidoreductase (deaminating) (MNXR14134_i), EC 1.4.3.2
   H(+) + H2O + dioxygen + L-tyrosine zwitterion ⇌ H(+) + NH4(+) + 3-(4-hydroxyphenyl)pyruvate + hydrogen peroxide  (intracellular)
   Genes: hisC [Metin_0521] or METIN_RS02940 [Metin_0592]

5. L-tyrosine:pyruvate aminotransferase (MNXR18726_i), EC 2.6.1.58
   pyruvate + L-tyrosine zwitterion ⇌ 3-(4-hydroxyphenyl)pyruvate + L-alanine zwitterion  (intracellular)
   Genes: hisC [Metin_0521] or METIN_RS02940 [Metin_0592]